ModelinRefCondition_2ahhmp_c (bgoli/cbmpy-dev): Alanine and Aspartate Metabolism
Organism: an organism or community that the file does not name
6 reactions.
The model file names no subsystems; reactions are grouped by the subsystem or pathway that their identifiers have in BiGG, VMH, KEGG or MetaCyc, so a group may be only a fragment of its pathway.

1. alanine racemase, EC 5.1.1.1
   L-Alanine <=> D-Alanine  (cytosol)

2. aspartate-semialdehyde dehydrogenase, irreversible
   H+ + NADPH + 4-Phospho-L-aspartate => NADP+ + Phosphate + L-Aspartate 4-semialdehyde  (cytosol)

3. L-asparaginase, EC 3.5.1.1, 3.5.1.38, 3.5.5.4
   H2O + L-Asparagine => L-Aspartate + Ammonium  (cytosol)

4. aspartate transaminase, EC 2.6.1.1
   2-Oxoglutarate + L-Aspartate <=> L-Glutamate + Oxaloacetate  (cytosol)

5. L-aspartate oxidase, EC 1.4.3.16, 1.4.3.2
   L-Aspartate + H2O + O2 => Ammonium + Oxaloacetate + Hydrogen peroxide  (cytosol)

6. asparagine synthase (glutamine-hydrolysing), EC 6.3.5.4
   ATP + H2O + L-Glutamine + L-Aspartate => H+ + Diphosphate + L-Glutamate + AMP + L-Asparagine  (cytosol)